A KEGG organism pathway
Organism: Limnobaculum parvum (Prokaryotes > Bacteria > Enterobacteria > Limnobaculum)
The steps and any description are KEGG's general ones. This genome's genes are matched to them by orthology.

[Reaction sequence 1]
1) Pyruvate => (S)-2-Acetolactate. (S)-2-Acetolactate + CO2 <=> 2 Pyruvate (R00226, EC 2.2.1.6). Catalysed by acetolactate synthase I/II/III large subunit: HYN51_01315, HYN51_05700, HYN51_09820; acetolactate synthase I/III small subunit: HYN51_01310, HYN51_05695; acetolactate synthase II small subunit: HYN51_09815.
2) (S)-2-Acetolactate <=> 3-Hydroxy-3-methyl-2-oxobutanoic acid (R05071, EC 1.1.1.86). Catalysed by ketol-acid reductoisomerase: HYN51_09785.
3) 3-Hydroxy-3-methyl-2-oxobutanoic acid => (R)-2,3-Dihydroxy-3-methylbutanoate. (R)-2,3-Dihydroxy-3-methylbutanoate + NADP+ <=> 3-Hydroxy-3-methyl-2-oxobutanoic acid + NADPH + H+ (R04440, EC 1.1.1.86). Catalysed by ketol-acid reductoisomerase: HYN51_09785.
* Alternative to steps 2-3: (S)-2-Acetolactate => (R)-2,3-Dihydroxy-3-methylbutanoate. (R)-2,3-Dihydroxy-3-methylbutanoate + NADP+ <=> (S)-2-Acetolactate + NADPH + H+ (R04439, EC 1.1.1.86). Catalysed by ketol-acid reductoisomerase: HYN51_09785.
4) (R)-2,3-Dihydroxy-3-methylbutanoate => 3-Methyl-2-oxobutanoic acid. (R)-2,3-Dihydroxy-3-methylbutanoate <=> 3-Methyl-2-oxobutanoic acid + H2O (R04441, EC 4.2.1.9). Catalysed by dihydroxy-acid dehydratase: HYN51_02945, ilvD (HYN51_09410), HYN51_09805.
5) 3-Methyl-2-oxobutanoic acid <=> L-Valine. L-Valine + 2-Oxoglutarate <=> 3-Methyl-2-oxobutanoic acid + L-Glutamate (R01214, EC 2.6.1.42). Catalysed by branched-chain amino acid aminotransferase: HYN51_09810.
6) New starting compound: 2-Oxobutanoate => (S)-2-Aceto-2-hydroxybutanoate. Pyruvate + 2-Oxobutanoate <=> (S)-2-Aceto-2-hydroxybutanoate + CO2 (R08648, EC 2.2.1.6). Catalysed by acetolactate synthase I/II/III large subunit: HYN51_01315, HYN51_05700, HYN51_09820; acetolactate synthase I/III small subunit: HYN51_01310, HYN51_05695; acetolactate synthase II small subunit: HYN51_09815.
7) (S)-2-Aceto-2-hydroxybutanoate <=> (R)-3-Hydroxy-3-methyl-2-oxopentanoate (R05069, EC 1.1.1.86). Catalysed by ketol-acid reductoisomerase: HYN51_09785.
8) (R)-3-Hydroxy-3-methyl-2-oxopentanoate => (R)-2,3-Dihydroxy-3-methylpentanoate. (R)-2,3-Dihydroxy-3-methylpentanoate + NADP+ <=> (R)-3-Hydroxy-3-methyl-2-oxopentanoate + NADPH + H+ (R05068, EC 1.1.1.86). Catalysed by ketol-acid reductoisomerase: HYN51_09785.
9) (R)-2,3-Dihydroxy-3-methylpentanoate => (S)-3-Methyl-2-oxopentanoic acid. (R)-2,3-Dihydroxy-3-methylpentanoate <=> (S)-3-Methyl-2-oxopentanoic acid + H2O (R05070, EC 4.2.1.9). Catalysed by dihydroxy-acid dehydratase: HYN51_02945, ilvD, HYN51_09805.
10) (S)-3-Methyl-2-oxopentanoic acid <=> L-Isoleucine. L-Isoleucine + 2-Oxoglutarate <=> (S)-3-Methyl-2-oxopentanoic acid + L-Glutamate (R02199, EC 2.6.1.42). Catalysed by branched-chain amino acid aminotransferase: HYN51_09810.

[Reaction sequence 2]
1) Oxaloacetate + Acetyl-CoA => Citrate. Citrate + CoA <=> Acetyl-CoA + H2O + Oxaloacetate (R00351, EC 2.3.3.1). Catalysed by citrate synthase: gltA (HYN51_03280).
2) Citrate => Isocitrate. Citrate <=> cis-Aconitate + H2O (R01325, EC 4.2.1.3). Catalysed by aconitate hydratase: acnA (HYN51_06695); aconitate hydratase 2 / 2-methylisocitrate dehydratase: acnB (HYN51_05475). Then: Isocitrate <=> cis-Aconitate + H2O (R01900, EC 4.2.1.3). Catalysed by aconitate hydratase: acnA; aconitate hydratase 2 / 2-methylisocitrate dehydratase: acnB. Alternatively: Citrate <=> Isocitrate (R01324, EC 4.2.1.3). Catalysed by aconitate hydratase: acnA; aconitate hydratase 2 / 2-methylisocitrate dehydratase: acnB.
3) Isocitrate => 2-Oxoglutarate. Isocitrate + NADP+ <=> Oxalosuccinate + NADPH + H+ (R01899, EC 1.1.1.42). Catalysed by isocitrate dehydrogenase: HYN51_00475. Then: Oxalosuccinate <=> 2-Oxoglutarate + CO2 (R00268, EC 1.1.1.42). Catalysed by isocitrate dehydrogenase: HYN51_00475. Alternatively: Isocitrate + NADP+ <=> 2-Oxoglutarate + CO2 + NADPH + H+ (R00267, EC 1.1.1.42). Catalysed by isocitrate dehydrogenase: HYN51_00475.

[Reaction sequence 3]
1) 3-Methyl-2-oxobutanoic acid + Acetyl-CoA => alpha-Isopropylmalate. alpha-Isopropylmalate + CoA <=> Acetyl-CoA + 3-Methyl-2-oxobutanoic acid + H2O (R01213, EC 2.3.3.13). Catalysed by 2-isopropylmalate synthase: HYN51_05720.
2) alpha-Isopropylmalate => (2R,3S)-3-Isopropylmalate. alpha-Isopropylmalate <=> 2-Isopropylmaleate + H2O (R03968, EC 4.2.1.33). Catalysed by 3-isopropylmalate/(R)-2-methylmalate dehydratase large subunit: leuC (HYN51_05730); 3-isopropylmalate/(R)-2-methylmalate dehydratase small subunit: leuD (HYN51_05735). Then: (2R,3S)-3-Isopropylmalate <=> 2-Isopropylmaleate + H2O (R04001, EC 4.2.1.33). Catalysed by 3-isopropylmalate/(R)-2-methylmalate dehydratase large subunit: leuC; 3-isopropylmalate/(R)-2-methylmalate dehydratase small subunit: leuD.
3) (2R,3S)-3-Isopropylmalate => 4-Methyl-2-oxopentanoate. (2R,3S)-3-Isopropylmalate + NAD+ <=> (2S)-2-Isopropyl-3-oxosuccinate + NADH + H+ (R04426, EC 1.1.1.85). Catalysed by 3-isopropylmalate dehydrogenase: leuB (HYN51_05725). Then: 4-Methyl-2-oxopentanoate + CO2 <=> (2S)-2-Isopropyl-3-oxosuccinate (R01652). Non-enzymatic.

[Reaction sequence 4]
1) Pyruvate + Thiamin diphosphate => 2-(alpha-Hydroxyethyl)thiamine diphosphate. Pyruvate + Thiamin diphosphate <=> 2-(alpha-Hydroxyethyl)thiamine diphosphate + CO2 (R00014, EC 1.2.4.1, 2.2.1.6). Catalysed by pyruvate dehydrogenase E1 component: aceE (HYN51_05510); acetolactate synthase I/II/III large subunit: HYN51_01315, HYN51_05700, HYN51_09820; acetolactate synthase I/III small subunit: HYN51_01310, HYN51_05695; acetolactate synthase II small subunit: HYN51_09815.
2) 2-(alpha-Hydroxyethyl)thiamine diphosphate + Enzyme N6-(lipoyl)lysine <=> [Dihydrolipoyllysine-residue acetyltransferase] S-acetyldihydrolipoyllysine + Thiamin diphosphate (R03270, EC 1.2.4.1). Catalysed by pyruvate dehydrogenase E1 component: aceE.
3) [Dihydrolipoyllysine-residue acetyltransferase] S-acetyldihydrolipoyllysine => Acetyl-CoA + Enzyme N6-(dihydrolipoyl)lysine. Acetyl-CoA + Enzyme N6-(dihydrolipoyl)lysine <=> CoA + [Dihydrolipoyllysine-residue acetyltransferase] S-acetyldihydrolipoyllysine (R02569, EC 2.3.1.12). Catalysed by pyruvate dehydrogenase E2 component (dihydrolipoyllysine-residue acetyltransferase): aceF (HYN51_05505).
* Alternative to steps 1-3: Pyruvate => Acetyl-CoA. Pyruvate + CoA + NAD+ <=> Acetyl-CoA + CO2 + NADH + H+ (R00209, EC 1.2.1.104). Catalysed by pyruvate dehydrogenase E1 component: aceE; dihydrolipoyl dehydrogenase: lpdA (HYN51_05500), HYN51_11050; pyruvate dehydrogenase E2 component (dihydrolipoyllysine-residue acetyltransferase): aceF. Alternatively: 2 Reduced ferredoxin + Acetyl-CoA + CO2 + 2 H+ <=> 2 Oxidized ferredoxin + Pyruvate + CoA (R01196, EC 1.2.7.1). Catalysed by pyruvate-ferredoxin/flavodoxin oxidoreductase: nifJ (HYN51_01095). Alternatively: Pyruvate + CoA + Oxidized flavodoxin <=> Acetyl-CoA + CO2 + Reduced flavodoxin (R10866, EC 1.2.8.1). Catalysed by pyruvate-ferredoxin/flavodoxin oxidoreductase: nifJ.
4) Enzyme N6-(dihydrolipoyl)lysine => Enzyme N6-(lipoyl)lysine. Enzyme N6-(dihydrolipoyl)lysine + NAD+ <=> Enzyme N6-(lipoyl)lysine + NADH + H+ (R07618, EC 1.8.1.4). Catalysed by dihydrolipoyl dehydrogenase: lpdA, HYN51_11050.

[Reaction sequence 5 (genes listed for only part of it)]
1) L-Glutamate => N-Acetyl-L-glutamate. Acetyl-CoA + L-Glutamate <=> CoA + N-Acetyl-L-glutamate (R00259, EC 2.3.1.1). Catalysed by amino-acid N-acetyltransferase: HYN51_13435.
2) N-Acetyl-L-glutamate => N-Acetyl-L-glutamate 5-phosphate. ATP + N-Acetyl-L-glutamate <=> ADP + N-Acetyl-L-glutamate 5-phosphate (R02649, EC 2.7.2.8). Catalysed by acetylglutamate kinase: argB (HYN51_11005).
3) N-Acetyl-L-glutamate 5-phosphate => N-Acetyl-L-glutamate 5-semialdehyde. Reaction R03443. No gene is listed for this step.
4) N-Acetyl-L-glutamate 5-semialdehyde => N-Acetylornithine. N-Acetylornithine + 2-Oxoglutarate <=> N-Acetyl-L-glutamate 5-semialdehyde + L-Glutamate (R02283, EC 2.6.1.11). Catalysed by acetylornithine/N-succinyldiaminopimelate aminotransferase: HYN51_08255.
5) N-Acetylornithine => L-Ornithine. N-Acetylornithine + H2O <=> Acetate + L-Ornithine (R00669, EC 3.5.1.16). Catalysed by acetylornithine deacetylase: HYN51_10995.

[Reaction sequence 6 (genes listed for only part of it)]
1) Pyruvate => (R)-2-Methylmalate. Reaction R07399. No gene is listed for this step.
2) (R)-2-Methylmalate => 2-Methylmaleate. (R)-2-Methylmalate <=> 2-Methylmaleate + H2O (R03896, EC 4.2.1.35). Catalysed by 3-isopropylmalate/(R)-2-methylmalate dehydratase large subunit: leuC; 3-isopropylmalate/(R)-2-methylmalate dehydratase small subunit: leuD.
3) 2-Methylmaleate => D-erythro-3-Methylmalate. 2-Methylmaleate + H2O <=> D-erythro-3-Methylmalate (R03898, EC 4.2.1.35). Catalysed by 3-isopropylmalate/(R)-2-methylmalate dehydratase large subunit: leuC; 3-isopropylmalate/(R)-2-methylmalate dehydratase small subunit: leuD.
4) D-erythro-3-Methylmalate => 2-Oxobutanoate. 2-Oxobutanoate + CO2 + NADH + H+ <=> D-erythro-3-Methylmalate + NAD+ (R00994, EC 1.1.1.85). Catalysed by 3-isopropylmalate dehydrogenase: leuB.

[Further reactions]
* L-Aspartate => 4-Phospho-L-aspartate. ATP + L-Aspartate <=> ADP + 4-Phospho-L-aspartate (R00480, EC 2.7.2.4). Catalysed by aspartate kinase: HYN51_07885.
* 4-Phospho-L-aspartate => L-Aspartate 4-semialdehyde. L-Aspartate 4-semialdehyde + Orthophosphate + NADP+ <=> 4-Phospho-L-aspartate + NADPH + H+ (R02291, EC 1.2.1.11). Catalysed by aspartate-semialdehyde dehydrogenase: asd (HYN51_08585).
* 2-Oxoglutarate <=> L-Glutamate. L-Alanine + 2-Oxoglutarate <=> Pyruvate + L-Glutamate (R00258, EC 2.6.1.2). Catalysed by alanine-synthesizing transaminase: HYN51_15400.
* Links 2-Oxoglutarate + L-Phenylalanine and L-Glutamate + Phenylpyruvate. L-Phenylalanine + 2-Oxoglutarate <=> Phenylpyruvate + L-Glutamate (R00694, EC 2.6.1.1). Catalysed by aspartate aminotransferase: HYN51_00050.
* Links 2-Oxoglutarate + L-Tyrosine and L-Glutamate + 3-(4-Hydroxyphenyl)pyruvate. L-Tyrosine + 2-Oxoglutarate <=> 3-(4-Hydroxyphenyl)pyruvate + L-Glutamate (R00734, EC 2.6.1.1). Catalysed by aspartate aminotransferase: HYN51_00050.
* 2-Oxoglutarate => Succinyl-CoA. 2-Oxoglutarate + CoA + NAD+ <=> Succinyl-CoA + CO2 + NADH + H+ (R08549, EC 1.2.1.105). Catalysed by 2-oxoglutarate dehydrogenase E1 component: HYN51_03275; dihydrolipoyl dehydrogenase: lpdA, HYN51_11050; 2-oxoglutarate dehydrogenase E2 component (dihydrolipoamide succinyltransferase): HYN51_03270.
* 2-Oxoadipate => Glutaryl-CoA. 2-Oxoadipate + CoA + NAD+ <=> Glutaryl-CoA + CO2 + NADH + H+ (R01933, EC 1.2.1.-). Catalysed by dihydrolipoyl dehydrogenase: lpdA, HYN51_11050; 2-oxoglutarate dehydrogenase E2 component (dihydrolipoamide succinyltransferase): HYN51_03270.
* 3-Methyl-2-oxobutanoic acid => 2-Methylpropanoyl-CoA. 3-Methyl-2-oxobutanoic acid + CoA + NAD+ <=> 2-Methylpropanoyl-CoA + CO2 + NADH + H+ (R01210, EC 1.2.1.25). Catalysed by dihydrolipoyl dehydrogenase: lpdA, HYN51_11050.
* 2-Oxobutanoate <=> (S)-2-Aminobutanoate. (S)-2-Aminobutanoate + 2-Oxoglutarate <=> 2-Oxobutanoate + L-Glutamate (R10991, EC 2.6.1.42). Catalysed by branched-chain amino acid aminotransferase: HYN51_09810.
* (S)-3-Methyl-2-oxopentanoic acid => (S)-2-Methylbutanoyl-CoA. (S)-3-Methyl-2-oxopentanoic acid + CoA + NAD+ <=> (S)-2-Methylbutanoyl-CoA + CO2 + NADH + H+ (R03171, EC 1.2.1.25). Catalysed by dihydrolipoyl dehydrogenase: lpdA, HYN51_11050.
* Oxaloacetate <=> L-Aspartate. L-Aspartate + 2-Oxoglutarate <=> Oxaloacetate + L-Glutamate (R00355, EC 2.6.1.1). Catalysed by aspartate aminotransferase: HYN51_00050.
* alpha-Isopropylmalate => (2R,3S)-3-Isopropylmalate. (2R,3S)-3-Isopropylmalate <=> alpha-Isopropylmalate (R10170, EC 4.2.1.33). Catalysed by 3-isopropylmalate/(R)-2-methylmalate dehydratase large subunit: leuC; 3-isopropylmalate/(R)-2-methylmalate dehydratase small subunit: leuD.
* (2R,3S)-3-Isopropylmalate => 4-Methyl-2-oxopentanoate. (2R,3S)-3-Isopropylmalate + NAD+ <=> 4-Methyl-2-oxopentanoate + CO2 + NADH + H+ (R10052, EC 1.1.1.85). Catalysed by 3-isopropylmalate dehydrogenase: leuB.
* 4-Methyl-2-oxopentanoate <=> L-Leucine. L-Leucine + 2-Oxoglutarate <=> 4-Methyl-2-oxopentanoate + L-Glutamate (R01090, EC 2.6.1.42). Catalysed by branched-chain amino acid aminotransferase: HYN51_09810.
* 4-Methyl-2-oxopentanoate => 3-Methylbutanoyl-CoA. 4-Methyl-2-oxopentanoate + CoA + NAD+ <=> 3-Methylbutanoyl-CoA + CO2 + NADH + H+ (R01651, EC 1.2.1.25). Catalysed by dihydrolipoyl dehydrogenase: lpdA, HYN51_11050.
* 2-(2'-Methylthio)ethylmalic acid <=> 3-(2'-Methylthio)ethylmalic acid (R08620, EC 4.2.1.170). Catalysed by 3-isopropylmalate/(R)-2-methylmalate dehydratase large subunit: leuC.
* Links 2-Oxo-5-methylthiopentanoic acid and Homomethionine. 2-Oxo-5-methylthiopentanoic acid + L-Amino acid <=> Homomethionine + 2-Oxo acid (R08622, EC 2.6.1.-). Catalysed by branched-chain amino acid aminotransferase: HYN51_09810.
* 2-(3'-Methylthio)propylmalic acid <=> 3-(3'-Methylthio)propylmalic acid (R08624, EC 4.2.1.170). Catalysed by 3-isopropylmalate/(R)-2-methylmalate dehydratase large subunit: leuC.
* Links 2-Oxo-6-methylthiohexanoic acid and Dihomomethionine. 2-Oxo-6-methylthiohexanoic acid + L-Amino acid <=> Dihomomethionine + 2-Oxo acid (R08626, EC 2.6.1.-). Catalysed by branched-chain amino acid aminotransferase: HYN51_09810.
* 2-(4'-Methylthio)butylmalic acid <=> 3-(4'-Methylthio)butylmalic acid (R08628, EC 4.2.1.170). Catalysed by 3-isopropylmalate/(R)-2-methylmalate dehydratase large subunit: leuC.
* 2-(5'-Methylthio)pentylmalic acid <=> 3-(5'-Methylthio)pentylmalic acid (R08634, EC 4.2.1.170). Catalysed by 3-isopropylmalate/(R)-2-methylmalate dehydratase large subunit: leuC.
* 2-(6'-Methylthio)hexylmalic acid <=> 3-(6'-Methylthio)hexylmalic acid (R08641, EC 4.2.1.170). Catalysed by 3-isopropylmalate/(R)-2-methylmalate dehydratase large subunit: leuC.
* 2-(7'-Methylthio)heptylmalic acid <=> 3-(7'-Methylthio)heptylmalic acid (R08645, EC 4.2.1.170). Catalysed by 3-isopropylmalate/(R)-2-methylmalate dehydratase large subunit: leuC.

The pathway described above: 2-Oxocarboxylic acid metabolism - Limnobaculum parvum
KEGG pathway lpv01210
Class: Pathway map

[Modules complete in this genome]
* Valine/isoleucine biosynthesis, pyruvate => valine / 2-oxobutanoate => isoleucine (M00019)
* Citrate cycle, first carbon oxidation, oxaloacetate => 2-oxoglutarate (M00010)
* Citrate cycle, second carbon oxidation, 2-oxoglutarate => oxaloacetate (M00011)
* Leucine biosynthesis, 2-oxoisovalerate => 2-oxoisocaproate (M00432)
* Pyruvate oxidation, pyruvate => acetyl-CoA (M00307)
